# Cardiolipin Biosynthesis CL(14:0/16:0/18:1(11Z)/22:0) (SMP0096576, PW097599)

Organism: Drosophila melanogaster
Category: Metabolite Pathway / Metabolic

## Reactions
1. NADH + Dihydroxyacetone phosphate + Hydrogen Ion => NAD + Glycerol 3-phosphate; enzyme: Glycerol-3-phosphate dehydrogenase [NAD(+)], cytoplasmic (Gpdh)
2. Tetradecanoyl-CoA + Glycerol 3-phosphate => Coenzyme A + LPA(14:0/0:0); enzyme: BcDNA.GH07066 (mino)
3. Palmityl-CoA + LPA(14:0/0:0) => Coenzyme A + PA(14:0/16:0); enzyme: 1-acyl-sn-glycerol-3-phosphate acyltransferase (Agpat1)
4. Transport: PA(14:0/16:0) [Mitochondrial Outer Membrane] => PA(14:0/16:0) [Mitochondrial Inner Membrane]
5. Cytidine triphosphate + PA(14:0/16:0) => CDP-DG(14:0/16:0) + Pyrophosphate; enzyme: Phosphatidate cytidylyltransferase (CdsA-RA); EC 2.7.7.41
6. CDP-DG(14:0/16:0) + Glycerol 3-phosphate => PGP(14:0/16:0) + Cytidine monophosphate; enzyme: CDP-diacylglycerol--glycerol-3-phosphate 3-phosphatidyltransferase (PL D); EC 2.7.8.5
7. PGP(14:0/16:0) + Water => PG(14:0/16:0) + Phosphate; enzyme: Phosphatidylglycerophosphatase and protein-tyrosine phosphatase 1 (PTPMT1)
8. CDP-DG(18:1(11Z)/22:0) + PG(14:0/16:0) => Cytidine monophosphate + CL(14:0/16:0/18:1(11Z)/22:0); enzyme: Probable cardiolipin synthase (CMP-forming) (CLS)

## Linked pathways
Glycolysis via Dihydroxyacetone phosphate

## Proteins
Phosphatidate cytidylyltransferase (CdsA-RA, B6IDT4); BcDNA.GH07066 (mino, Q9Y137); 1-acyl-sn-glycerol-3-phosphate acyltransferase (Agpat1, Q9VYJ4); Glycerol-3-phosphate dehydrogenase [NAD(+)], cytoplasmic (Gpdh, Q9VML0); CDP-diacylglycerol--glycerol-3-phosphate 3-phosphatidyltransferase (PL D, Q9VE36); Phosphatidylglycerophosphatase and protein-tyrosine phosphatase 1 (PTPMT1, Q9VCI6); Probable cardiolipin synthase (CMP-forming) (CLS, Q9VBN4)

## Metabolites
CDP-DG(14:0/16:0); CDP-DG(18:1(11Z)/22:0); CL(14:0/16:0/18:1(11Z)/22:0); Coenzyme A; Cytidine monophosphate; Cytidine triphosphate; Dihydroxyacetone phosphate; Glycerol 3-phosphate; Hydrogen Ion; LPA(14:0/0:0); NAD; NADH; PA(14:0/16:0); PG(14:0/16:0); PGP(14:0/16:0); Palmityl-CoA; Phosphate; Pyrophosphate; Tetradecanoyl-CoA; Water

## Description
Cardiolipin (CL) is an important component of the inner mitochondrial membrane where it constitutes about 20% of the total lipid composition. It is essential for the optimal function of numerous enzymes that are involved in mitochondrial energy metabolism (Wikipedia). Cardiolipin biosynthesis occurs mainly in the mitochondria, but there also exists an alternative synthesis route for CDP-diacylglycerol that takes place in the endoplasmic reticulum. This second route may supplement this pathway. All membrane-localized enzymes are coloured dark green in the image. First, dihydroxyacetone phosphate (or glycerone phosphate) from glycolysis is used by the cytosolic enzyme glycerol-3-phosphate dehydrogenase [NAD(+)] to synthesize sn-glycerol 3-phosphate. Second, the mitochondrial outer membrane enzyme glycerol-3-phosphate acyltransferase esterifies an acyl-group to the sn-1 position of sn-glycerol 3-phosphate to form 1-acyl-sn-glycerol 3-phosphate (lysophosphatidic acid or LPA). Third, the enzyme 1-acyl-sn-glycerol-3-phosphate acyltransferase converts LPA into phosphatidic acid (PA or 1,2-diacyl-sn-glycerol 3-phosphate) by esterifying an acyl-group to the sn-2 position of the glycerol backbone. PA is then transferred to the inner mitochondrial membrane to continue cardiolipin synthesis. Fourth, magnesium-dependent phosphatidate cytidylyltransferase catalyzes the conversion of PA into CDP-diacylglycerol. Fifth, CDP-diacylglycerol--glycerol-3-phosphate 3-phosphatidyltransferase synthesizes phosphatidylglycerophosphate (PGP). Sixth, phosphatidylglycerophosphatase and protein-tyrosine phosphatase dephosphorylates PGP to form phosphatidylglycerol (PG). Last, cardiolipin synthase catalyzes the synthesis of cardiolipin by transferring a phosphatidyl group from a second CDP-diacylglycerol to PG. It requires a divalent metal cation cofactor.

## References
PMID 21676256, PMID 22409430, PMID 21985965, PMID 10731132, PMID 12537568, PMID 12537572